coh2_transposed_filled_constrained (YahyaFarooqi/AntiGEM): Membrane bioenergetics
Organism: Bacillus subtilis subsp. subtilis str. 168
3 reactions and 10 genes.
The model file names no subsystems; reactions are grouped by the subsystem or pathway that their identifiers have in BiGG, VMH, KEGG or MetaCyc, so a group may be only a fragment of its pathway.

reaction | equation | compartment | EC | gene rule | PMID
Cytochrome c reductase  menaquinol 7 3 protons | 2 Ferricytochrome c C42H50FeN8O6S2 [cytosol] + H+ [cytosol] + Menaquinol 7 [cytosol] → 2 Ferrocytochrome c C42H50FeN8O6S2 [cytosol] + 3 H+ [extracellular space] + Menaquinone 7 [cytosol] | several | - | qcrA [BSU22560] and qcrB [BSU22550] and qcrC [BSU22540] | -
Cytochrome c oxidase  He   2 | 2 Ferrocytochrome c C42H50FeN8O6S2 [cytosol] + 6 H+ [cytosol] + 0.5 O2 [cytosol] → 2 Ferricytochrome c C42H50FeN8O6S2 [cytosol] + H2O [cytosol] + 4 H+ [extracellular space] | several | 1.9.3.1 | ctaC [BSU14890] and ctaD [BSU14900] and ctaE [BSU14910] and ctaF [BSU14920] | -
NADH dehydrogenase  Menaquinone 7  no proton | H+ + Menaquinone 7 + NADH → Menaquinol 7 + NAD+ | cytosol | - | yutJ [BSU32200] or ndh [BSU12290] or yumB [BSU32100] | -